A KEGG organism pathway
Organism: Caenibius sp. WL (Prokaryotes > Bacteria > Alphaproteobacteria > Caenibius)
Genes are placed on KEGG's reference pathway by orthology. The organism may not use every step.
Only part of this genome's gene assignments is listed here. (part 6 of 7)

Further reactions
* (S)-Methylmalonate semialdehyde <=> Methylmalonate. (S)-Methylmalonate semialdehyde + NAD+ + H2O <=> Methylmalonate + NADH + H+ (R03869, EC 1.2.1.3). Catalysed by aldehyde dehydrogenase (NAD+): K5X80_05215, K5X80_12720.
* 2-Methylpropanoyl-CoA <=> [Dihydrolipoyllysine-residue (2-methylpropanoyl)transferase] S-(2-methylpropanoyl)dihydrolipoyllysine. 2-Methylpropanoyl-CoA + Enzyme N6-(dihydrolipoyl)lysine <=> CoA + [Dihydrolipoyllysine-residue (2-methylpropanoyl)transferase] S-(2-methylpropanoyl)dihydrolipoyllysine (R02662, EC 2.3.1.168). Catalysed by 2-oxoisovalerate dehydrogenase E2 component (dihydrolipoyl transacylase): K5X80_01245.
* 2-Phenylacetamide <=> Phenylacetic acid. 2-Phenylacetamide + H2O <=> Phenylacetic acid + Ammonia (R02540, EC 3.5.1.4). Catalysed by amidase: K5X80_05605.
* Phenylacetic acid <=> Phenylacetaldehyde. Phenylacetaldehyde + NAD+ + H2O <=> Phenylacetic acid + NADH + H+ (R02536, EC 1.2.1.39). Catalysed by phenylacetaldehyde dehydrogenase: K5X80_00660.
* 3-Fumarylpyruvate <=> Fumarate + Pyruvate. 3-Fumarylpyruvate + H2O <=> Fumarate + Pyruvate (R01085, EC 3.7.1.20). Catalysed by fumarylpyruvate hydrolase: K5X80_01545.
* (S)-4-Hydroxymandelate <=> 4-Hydroxyphenylglyoxylate. (S)-4-Hydroxymandelate + Oxygen <=> 4-Hydroxyphenylglyoxylate + Hydrogen peroxide (R06633, EC 1.1.3.46). Catalysed by 4-hydroxymandelate oxidase: K5X80_04840.
* 4-Hydroxyphenylacetaldehyde <=> 4-Hydroxyphenylacetate. 4-Hydroxyphenylacetaldehyde + NAD+ + H2O <=> 4-Hydroxyphenylacetate + NADH + H+ (R02695, EC 1.2.1.39). Catalysed by phenylacetaldehyde dehydrogenase: K5X80_00660.
* Itaconate <=> Itaconyl-CoA. ATP + Itaconate + CoA <=> ADP + Orthophosphate + Itaconyl-CoA (R02404, EC 6.2.1.5). Catalysed by succinyl-CoA synthetase alpha subunit: sucD; succinyl-CoA synthetase beta subunit: sucC.
* GTP <=> GMP. GTP + H2O <=> GMP + Diphosphate (R00426, EC 3.6.1.9). Catalysed by nucleoside triphosphate diphosphatase: mazG.
* GTP <=> Guanosine 3'-diphosphate 5'-triphosphate. ATP + GTP <=> AMP + Guanosine 3'-diphosphate 5'-triphosphate (R00429, EC 2.7.6.5). Catalysed by GTP diphosphokinase / guanosine-3',5'-bis(diphosphate) 3'-diphosphatase: K5X80_03710.
* Guanosine 3'-diphosphate 5'-triphosphate <=> Guanosine 3',5'-bis(diphosphate). Guanosine 3'-diphosphate 5'-triphosphate + H2O <=> Guanosine 3',5'-bis(diphosphate) + Orthophosphate (R03409, EC 3.6.1.11, 3.6.1.40). Catalysed by exopolyphosphatase / guanosine-5'-triphosphate,3'-diphosphate pyrophosphatase: K5X80_16495.
* Guanosine 3',5'-bis(diphosphate) <=> GDP. Guanosine 3',5'-bis(diphosphate) + H2O <=> GDP + Diphosphate (R00336, EC 3.1.7.2). Catalysed by GTP diphosphokinase / guanosine-3',5'-bis(diphosphate) 3'-diphosphatase: K5X80_03710.
* GDP <=> GTP. GTP + Pyruvate <=> GDP + Phosphoenolpyruvate (R00430, EC 2.7.1.40). Catalysed by pyruvate kinase: pyk.
* Xanthosine 5'-phosphate <=> Xanthosine. Xanthosine 5'-phosphate + H2O <=> Xanthosine + Orthophosphate (R02719, EC 3.1.3.5). Catalysed by 5'/3'-nucleotidase: surE.
* dGTP <=> dGMP. dGTP + H2O <=> dGMP + Diphosphate (R01855, EC 3.6.1.-). Catalysed by XTP/dITP diphosphohydrolase: rdgB (K5X80_10395).
* dGTP <=> Deoxyguanosine. dGTP + H2O <=> Deoxyguanosine + Triphosphate (R01856, EC 3.1.5.1). Catalysed by dGTPase: K5X80_07650.
* Deoxyguanosine <=> dGMP. dGMP + H2O <=> Deoxyguanosine + Orthophosphate (R01968, EC 3.1.3.5). Catalysed by 5'/3'-nucleotidase: surE.
* Dihydrofolate <=> Folate. Dihydrofolate + NAD+ <=> Folate + NADH + H+ (R02235, EC 1.5.1.3). Catalysed by dihydrofolate reductase: K5X80_01925.
* Folate <=> Tetrahydrofolate. Tetrahydrofolate + 2 NAD+ <=> Folate + 2 NADH + 2 H+ (R00937, EC 1.5.1.3). Catalysed by dihydrofolate reductase: K5X80_01925.
* Tetrahydrofolate <=> 10-Formyltetrahydrofolate. 10-Formyltetrahydrofolate + H2O <=> Formate + Tetrahydrofolate (R00944, EC 3.5.1.10). Catalysed by formyltetrahydrofolate deformylase: purU (K5X80_00525).
* Tetrahydrofolate <=> 10-Formyltetrahydrofolate. L-Methionyl-tRNA + 10-Formyltetrahydrofolate <=> Tetrahydrofolate + N-Formylmethionyl-tRNA (R03940, EC 2.1.2.9). Catalysed by methionyl-tRNA formyltransferase: fmt (K5X80_07450).
* Tetrahydrofolate <=> 5,10-Methenyltetrahydrofolate. 5'-Phosphoribosylglycinamide + 5,10-Methenyltetrahydrofolate + H2O <=> 5'-Phosphoribosyl-N-formylglycinamide + Tetrahydrofolate (R04326, EC 2.1.2.2). Catalysed by phosphoribosylglycinamide formyltransferase 1: purN.
* Folate <=> Tetrahydrofolate. Tetrahydrofolate + 2 NADP+ <=> Folate + 2 NADPH + 2 H+ (R00940, EC 1.5.1.3). Catalysed by dihydrofolate reductase: K5X80_01925.
* Dihydrofolate <=> Folate. Dihydrofolate + NADP+ <=> Folate + NADPH + H+ (R02236, EC 1.5.1.3). Catalysed by dihydrofolate reductase: K5X80_01925.
* L-Methionine <=> Methanethiol. O-Acetyl-L-homoserine + Methanethiol <=> L-Methionine + Acetate (R00651, EC 2.5.1.49). Catalysed by O-acetylhomoserine (thiol)-lyase: K5X80_09310.
* Thiosulfate <=> Sulfite. Thiosulfate + Cyanide ion <=> Sulfite + Thiocyanate (R01931, EC 2.8.1.1). Catalysed by thiosulfate/3-mercaptopyruvate sulfurtransferase: K5X80_08480.
* Adenosine <=> Adenine. Adenosine + Orthophosphate <=> Adenine + alpha-D-Ribose 1-phosphate (R01561, EC 2.4.2.1). Catalysed by purine-nucleoside/S-methyl-5'-thioadenosine phosphorylase / adenosine deaminase: pgeF.
* ATP <=> AMP. ATP + H2O <=> AMP + Diphosphate (R00087, EC 3.6.1.9). Catalysed by nucleoside triphosphate diphosphatase: mazG.
* dATP <=> dADP. dATP + Pyruvate <=> dADP + Phosphoenolpyruvate (R01138, EC 2.7.1.40). Catalysed by pyruvate kinase: pyk.
* dADP <=> dAMP. ATP + dAMP <=> ADP + dADP (R01547, EC 2.7.4.3). Catalysed by adenylate kinase: K5X80_08255.
* dAMP <=> Deoxyadenosine. dAMP + H2O <=> Deoxyadenosine + Orthophosphate (R02088, EC 3.1.3.5). Catalysed by 5'/3'-nucleotidase: surE.
* Cob(I)yrinate a,c diamide <=> Adenosyl cobyrinate a,c diamide. Cob(I)yrinate a,c diamide + ATP <=> Adenosyl cobyrinate a,c diamide + Triphosphate (R05220, EC 2.5.1.17). Catalysed by cob(I)alamin adenosyltransferase: K5X80_00325; cob(I)alamin adenosyltransferase: cobO.
* Dimethylallyl diphosphate <=> tRNA containing 6-isopentenyladenosine. Dimethylallyl diphosphate + tRNA adenine <=> Diphosphate + tRNA containing 6-isopentenyladenosine (R01122, EC 2.5.1.75). Catalysed by tRNA dimethylallyltransferase: miaA (K5X80_10905).
* 3-Methyl-2-oxobutanoic acid <=> [Dihydrolipoyllysine-residue (2-methylpropanoyl)transferase] S-(2-methylpropanoyl)dihydrolipoyllysine. 3-Methyl-2-oxobutanoic acid + Enzyme N6-(lipoyl)lysine <=> [Dihydrolipoyllysine-residue (2-methylpropanoyl)transferase] S-(2-methylpropanoyl)dihydrolipoyllysine + CO2 (R01701, EC 1.2.4.4). Catalysed by 2-oxoisovalerate dehydrogenase E1 component subunit alpha: K5X80_01255; 2-oxoisovalerate dehydrogenase E1 component subunit beta: K5X80_01250.
* 2-Oxobutanoate <=> 2-(alpha-Hydroxypropyl)thiamine diphosphate. 2-Oxobutanoate + Thiamin diphosphate <=> 2-(alpha-Hydroxypropyl)thiamine diphosphate + CO2 (R10996, EC 1.2.4.4). Catalysed by 2-oxoisovalerate dehydrogenase E1 component subunit alpha: K5X80_01255; 2-oxoisovalerate dehydrogenase E1 component subunit beta: K5X80_01250.
* 2-(alpha-Hydroxypropyl)thiamine diphosphate <=> Enzyme N6-(S-propyldihydrolipoyl)lysine. 2-(alpha-Hydroxypropyl)thiamine diphosphate + Enzyme N6-(lipoyl)lysine <=> Enzyme N6-(S-propyldihydrolipoyl)lysine + Thiamin diphosphate (R10997, EC 1.2.4.4). Catalysed by 2-oxoisovalerate dehydrogenase E1 component subunit alpha: K5X80_01255; 2-oxoisovalerate dehydrogenase E1 component subunit beta: K5X80_01250.
* (S)-3-Methyl-2-oxopentanoic acid <=> [Dihydrolipoyllysine-residue (2-methylpropanoyl)transferase] S-(2-methylbutanoyl)dihydrolipoyllysine. (S)-3-Methyl-2-oxopentanoic acid + Enzyme N6-(lipoyl)lysine <=> [Dihydrolipoyllysine-residue (2-methylpropanoyl)transferase] S-(2-methylbutanoyl)dihydrolipoyllysine + CO2 (R04225, EC 1.2.4.4). Catalysed by 2-oxoisovalerate dehydrogenase E1 component subunit alpha: K5X80_01255; 2-oxoisovalerate dehydrogenase E1 component subunit beta: K5X80_01250.
* (S)-2-Methylbutanoyl-CoA <=> [Dihydrolipoyllysine-residue (2-methylpropanoyl)transferase] S-(2-methylbutanoyl)dihydrolipoyllysine. (S)-2-Methylbutanoyl-CoA + Enzyme N6-(dihydrolipoyl)lysine <=> CoA + [Dihydrolipoyllysine-residue (2-methylpropanoyl)transferase] S-(2-methylbutanoyl)dihydrolipoyllysine (R03174, EC 2.3.1.168). Catalysed by 2-oxoisovalerate dehydrogenase E2 component (dihydrolipoyl transacylase): K5X80_01245.
* D-Fructose 1-phosphate <=> Glycerone phosphate. D-Fructose 1-phosphate <=> Glycerone phosphate + D-Glyceraldehyde (R02568, EC 4.1.2.13). Catalysed by fructose-bisphosphate aldolase, class I: K5X80_11180.
* D-Mannose <=> D-Mannose 6-phosphate. Protein N(pi)-phospho-L-histidine + D-Mannose <=> Protein histidine + D-Mannose 6-phosphate (R02630, EC 2.7.1.191). Catalysed by mannose PTS system EIIA component: K5X80_07490.
* CTP <=> CMP. CTP + H2O <=> CMP + Diphosphate (R00515, EC 3.6.1.9, 3.6.1.-). Catalysed by nucleoside triphosphate diphosphatase: mazG; nucleoside triphosphate pyrophosphatase: K5X80_02315, K5X80_07310.
* CMP <=> Cytidine. CMP + H2O <=> Cytidine + Orthophosphate (R00511, EC 3.1.3.5). Catalysed by 5'/3'-nucleotidase: surE.
* Cytidine <=> Uridine. Cytidine + H2O <=> Uridine + Ammonia (R01878, EC 3.5.4.5). Catalysed by cytidine deaminase: K5X80_00125.
* CDP <=> CMP. ATP + CMP <=> ADP + CDP (R00512, EC 2.7.4.25). Catalysed by CMP/dCMP kinase: K5X80_09130.
* dCTP <=> dUTP. dCTP + H2O <=> dUTP + Ammonia (R02325, EC 3.5.4.13). Catalysed by dCTP deaminase: dcd (K5X80_01405).
* dUDP <=> dUMP. ATP + dUMP <=> ADP + dUDP (R02098, EC 2.7.4.9). Catalysed by dTMP kinase: tmk.
* (S)-5-Amino-3-oxohexanoic acid <=> L-3-Aminobutyryl-CoA. (S)-5-Amino-3-oxohexanoic acid + Acetyl-CoA <=> L-3-Aminobutyryl-CoA + Acetoacetate (R10564, EC 2.3.1.247). Catalysed by 3-keto-5-aminohexanoate cleavage enzyme: K5X80_06370.
* L-Serine <=> 5,10-Methylenetetrahydromethanopterin. L-Serine + 5,6,7,8-Tetrahydromethanopterin <=> 5,10-Methylenetetrahydromethanopterin + Glycine + H2O (R09099, EC 2.1.2.1). Catalysed by glycine hydroxymethyltransferase: K5X80_10825.
* N-Acetyl-D-glucosamine <=> N-Acetyl-alpha-D-glucosamine 1-phosphate. N-Acetyl-D-glucosamine + ATP <=> N-Acetyl-alpha-D-glucosamine 1-phosphate + ADP (R08968, EC 2.7.1.162, 2.7.1.-). Catalysed by N-acetylmuramate 1-kinase: K5X80_11320.
* Chitobiose <=> N-Acetyl-D-glucosamine. Chitobiose + H2O <=> 2 N-Acetyl-D-glucosamine (R00022, EC 3.2.1.52). Catalysed by beta-N-acetylhexosaminidase: nagZ (K5X80_15325).
* Uroporphyrinogen I <=> Coproporphyrinogen I. Uroporphyrinogen I <=> Coproporphyrinogen I + 4 CO2 (R04972, EC 4.1.1.37). Catalysed by uroporphyrinogen decarboxylase: hemE.
* Heme <=> Heme O. Heme + H2O + trans,trans-Farnesyl diphosphate <=> Heme O + Diphosphate (R07411, EC 2.5.1.141). Catalysed by heme o synthase: K5X80_12150.
* Heme O <=> Heme A. Heme O + H2O + 2 Acceptor <=> Heme A + 2 Reduced acceptor (R07412, EC 1.17.99.9). Catalysed by heme a synthase: K5X80_02440.
* Hydroxyproline <=> L-1-Pyrroline-3-hydroxy-5-carboxylate. Hydroxyproline + NAD+ <=> L-1-Pyrroline-3-hydroxy-5-carboxylate + NADH + H+ (R03291, EC 1.5.1.2). Catalysed by pyrroline-5-carboxylate reductase: K5X80_15090.
* Hydroxyproline <=> L-1-Pyrroline-3-hydroxy-5-carboxylate. Hydroxyproline + NADP+ <=> L-1-Pyrroline-3-hydroxy-5-carboxylate + NADPH + H+ (R03293, EC 1.5.1.2). Catalysed by pyrroline-5-carboxylate reductase: K5X80_15090.
* alpha-D-Ribose 1-phosphate <=> D-Ribose 5-phosphate (R01057, EC 5.4.2.2). Catalysed by phosphoglucomutase: K5X80_01395.
* UMP <=> UTP. UTP + H2O <=> UMP + Diphosphate (R00662, EC 3.6.1.9, 3.6.1.-). Catalysed by nucleoside triphosphate diphosphatase: mazG; nucleoside triphosphate pyrophosphatase: K5X80_02315, K5X80_07310.
* UMP <=> Uridine. UMP + H2O <=> Uridine + Orthophosphate (R00963, EC 3.1.3.5). Catalysed by 5'/3'-nucleotidase: surE.
* Riboflavin <=> FMN. FMN + H2O <=> Riboflavin + Orthophosphate (R00548, EC 3.1.3.2). Catalysed by acid phosphatase (class A): K5X80_14790.
* Thiamin diphosphate <=> Thiamin triphosphate. Thiamin diphosphate + ADP <=> Thiamin triphosphate + AMP (R11319, EC 2.7.4.3). Catalysed by adenylate kinase: K5X80_08255.
* Inositol 1-phosphate <=> myo-Inositol. Inositol 1-phosphate + H2O <=> myo-Inositol + Orthophosphate (R01185, EC 3.1.3.25). Catalysed by myo-inositol-1(or 4)-monophosphatase: K5X80_01960, K5X80_11155.
* Menaquinone <=> Menaquinol. Menaquinone + H+ + NADH <=> Menaquinol + NAD+ (R02964, EC 1.6.5.2). Catalysed by NAD(P)H dehydrogenase (quinone): wrbA (K5X80_06415).
* 2-Polyprenyl-6-methoxy-1,4-benzoquinone <=> 2-Polyprenyl-3-methyl-6-methoxy-1,4-benzoquinone. 2-Polyprenyl-6-methoxy-1,4-benzoquinone + S-Adenosyl-L-methionine <=> 2-Polyprenyl-3-methyl-6-methoxy-1,4-benzoquinone + S-Adenosyl-L-homocysteine (R08774). Catalysed by demethylmenaquinone methyltransferase / 2-methoxy-6-polyprenyl-1,4-benzoquinol methylase: K5X80_16725.
* 2-Polyprenyl-3-methyl-6-methoxy-1,4-benzoquinone <=> 2-Polyprenyl-3-methyl-5-hydroxy-6-methoxy-1,4-benzoquinone. 2-Polyprenyl-3-methyl-6-methoxy-1,4-benzoquinone + Reduced acceptor + Oxygen <=> 2-Polyprenyl-3-methyl-5-hydroxy-6-methoxy-1,4-benzoquinone + Acceptor + H2O (R08775, EC 1.14.13.-). Catalysed by 3-demethoxyubiquinol 3-hydroxylase: K5X80_02070.
* Links Ubiquinol and Ubiquinone. 2 Ubiquinol + Oxygen + 8 H+ <=> 2 Ubiquinone + 2 H2O + 8 H+ (R11335, EC 7.1.1.3). Catalysed by cytochrome o ubiquinol oxidase subunit II: cyoA (K5X80_06450); cytochrome o ubiquinol oxidase subunit I: cyoB (K5X80_06445).
* Carboxynorspermidine <=> Norspermidine. Carboxynorspermidine <=> Norspermidine + CO2 (R09082, EC 4.1.1.96). Catalysed by carboxynorspermidine decarboxylase: K5X80_11530.
* meso-2,6-Diaminoheptanedioate <=> UDP-N-acetylmuramoyl-L-alanyl-gamma-D-glutamyl-meso-2,6-diaminopimelate. ATP + UDP-N-acetylmuramoyl-L-alanyl-D-glutamate + meso-2,6-Diaminoheptanedioate <=> ADP + Orthophosphate + UDP-N-acetylmuramoyl-L-alanyl-gamma-D-glutamyl-meso-2,6-diaminopimelate (R02788, EC 6.3.2.13). Catalysed by UDP-N-acetylmuramoyl-L-alanyl-D-glutamate--2,6-diaminopimelate ligase: K5X80_15160.
* UDP-N-acetylmuramoyl-L-alanyl-gamma-D-glutamyl-meso-2,6-diaminopimelate <=> UDP-N-acetylmuramoyl-L-alanyl-D-glutamyl-6-carboxy-L-lysyl-D-alanyl-D-alanine. ATP + UDP-N-acetylmuramoyl-L-alanyl-gamma-D-glutamyl-meso-2,6-diaminopimelate + D-Alanyl-D-alanine <=> ADP + Orthophosphate + UDP-N-acetylmuramoyl-L-alanyl-D-glutamyl-6-carboxy-L-lysyl-D-alanyl-D-alanine (R04617, EC 6.3.2.10). Catalysed by UDP-N-acetylmuramoyl-tripeptide--D-alanyl-D-alanine ligase: K5X80_15155.
* UDP-N-acetylmuramoyl-L-alanyl-D-glutamyl-6-carboxy-L-lysyl-D-alanyl-D-alanine <=> Undecaprenyl-diphospho-N-acetylmuramoyl-L-alanyl-D-glutamyl-meso-2,6-diaminopimeloyl-D-alanyl-D-alanine. UDP-N-acetylmuramoyl-L-alanyl-D-glutamyl-6-carboxy-L-lysyl-D-alanyl-D-alanine + di-trans,poly-cis-Undecaprenyl phosphate <=> UMP + Undecaprenyl-diphospho-N-acetylmuramoyl-L-alanyl-D-glutamyl-meso-2,6-diaminopimeloyl-D-alanyl-D-alanine (R05630, EC 2.7.8.13). Catalysed by phospho-N-acetylmuramoyl-pentapeptide-transferase: mraY (K5X80_15150).
* Undecaprenyl-diphospho-N-acetylmuramoyl-L-alanyl-D-glutamyl-meso-2,6-diaminopimeloyl-D-alanyl-D-alanine <=> Undecaprenyl-diphospho-N-acetylmuramoyl-(N-acetylglucosamine)-L-alanyl-D-glutamyl-meso-2,6-diaminopimeloyl-D-alanyl-D-alanine. Undecaprenyl-diphospho-N-acetylmuramoyl-L-alanyl-D-glutamyl-meso-2,6-diaminopimeloyl-D-alanyl-D-alanine + UDP-N-acetyl-alpha-D-glucosamine <=> Undecaprenyl-diphospho-N-acetylmuramoyl-(N-acetylglucosamine)-L-alanyl-D-glutamyl-meso-2,6-diaminopimeloyl-D-alanyl-D-alanine + UDP (R05032, EC 2.4.1.227). Catalysed by UDP-N-acetylglucosamine--N-acetylmuramyl-(pentapeptide) pyrophosphoryl-undecaprenol N-acetylglucosamine transferase: murG (K5X80_15135).
* UDP-glucose <=> D-Glucose 1-phosphate. UDP-glucose + H2O <=> UMP + D-Glucose 1-phosphate (R00287, EC 3.6.1.9). Catalysed by nucleoside triphosphate diphosphatase: mazG.
* UDP-glucose <=> alpha,alpha'-Trehalose 6-phosphate. UDP-glucose + alpha-D-Glucose 6-phosphate <=> UDP + alpha,alpha'-Trehalose 6-phosphate (R02737, EC 2.4.1.15). Catalysed by trehalose 6-phosphate synthase: K5X80_12670.
* D-Glucuronolactone <=> D-Glucarate. D-Glucuronolactone + NAD+ + 2 H2O <=> D-Glucarate + NADH + H+ (R02957, EC 1.2.1.3). Catalysed by aldehyde dehydrogenase (NAD+): K5X80_05215, K5X80_12720.
* L-Arabinonate <=> 2-Dehydro-3-deoxy-L-arabinonate. L-Arabinonate <=> 2-Dehydro-3-deoxy-L-arabinonate + H2O (R02522, EC 4.2.1.25). Catalysed by L-arabonate dehydrase: K5X80_00985.
* O-Succinyl-L-homoserine <=> 2-Oxobutanoate. O-Succinyl-L-homoserine + H2O <=> 2-Oxobutanoate + Succinate + Ammonia (R00999, EC 2.5.1.48). Catalysed by cystathionine gamma-synthase: metB.
* O-Succinyl-L-homoserine <=> L-Homocysteine. O-Succinyl-L-homoserine + Hydrogen sulfide <=> L-Homocysteine + Succinate (R01288, EC 2.5.1.48). Catalysed by cystathionine gamma-synthase: metB.
* Indole-3-acetaldehyde <=> Indole-3-acetate. Indole-3-acetaldehyde + NAD+ + H2O <=> Indole-3-acetate + NADH + H+ (R02678, EC 1.2.1.3). Catalysed by aldehyde dehydrogenase (NAD+): K5X80_05215, K5X80_12720.
* (Indol-3-yl)acetamide <=> Indole-3-acetate. (Indol-3-yl)acetamide + H2O <=> Indole-3-acetate + Ammonia (R03096, EC 3.5.1.4). Catalysed by amidase: K5X80_05605.
* 3,4-Dihydroxyphenylacetaldehyde <=> 3,4-Dihydroxyphenylacetate. 3,4-Dihydroxyphenylacetaldehyde + NAD+ + H2O <=> 3,4-Dihydroxyphenylacetate + NADH + H+ (R03300, EC 1.2.1.39). Catalysed by phenylacetaldehyde dehydrogenase: K5X80_00660.
* 3-Hydroxyanthranilate <=> Cinnavalininate. 2 3-Hydroxyanthranilate + 4 Oxygen <=> Cinnavalininate + 2 Superoxide + 2 Hydrogen peroxide + 2 H+ (R02670, EC 1.11.1.6). Catalysed by catalase: K5X80_04110, K5X80_06340.
* Nicotinate D-ribonucleotide <=> Deamino-NAD+. Deamino-NAD+ + H2O <=> AMP + Nicotinate D-ribonucleotide (R03004, EC 3.6.1.22, 3.6.1.9). Catalysed by NAD+ diphosphatase: nudC (K5X80_07910); nucleoside triphosphate diphosphatase: mazG.
* Nicotinate D-ribonucleotide <=> Nicotinate D-ribonucleoside. Nicotinate D-ribonucleotide + H2O <=> Nicotinate D-ribonucleoside + Orthophosphate (R03346, EC 3.1.3.5). Catalysed by 5'/3'-nucleotidase: surE.
* NAD+ <=> NADP+. ATP + NAD+ <=> ADP + NADP+ (R00104, EC 2.7.1.23). Catalysed by NAD+ kinase: K5X80_11265.
* NAD+ <=> Nicotinamide. NAD+ + Histone N6-acetyl-L-lysine + H2O <=> Nicotinamide + Histone-L-lysine + O-Acetyl-ADP-ribose + H+ (R10633, EC 2.3.1.286). Catalysed by NAD-dependent protein deacetylase/lipoamidase: K5X80_00015.
* NAD+ <=> Nicotinamide. NAD+ + Protein N6-acetyl-L-lysine + H2O <=> Nicotinamide + Protein lysine + O-Acetyl-ADP-ribose + H+ (R10634, EC 2.3.1.286). Catalysed by NAD-dependent protein deacetylase/lipoamidase: K5X80_00015.
* NAD+ <=> NADP+. NADPH + NAD+ + H+ <=> NADP+ + NADH + H+ (R13176, EC 7.1.1.1). Catalysed by proton-translocating NAD(P)+ transhydrogenase subunit alpha: K5X80_07630, K5X80_07635; proton-translocating NAD(P)+ transhydrogenase subunit beta: K5X80_07640.
* dGDP <=> dGTP. dGTP + Pyruvate <=> dGDP + Phosphoenolpyruvate (R01858, EC 2.7.1.40). Catalysed by pyruvate kinase: pyk.
* dGDP <=> dGMP. ATP + dGMP <=> ADP + dGDP (R02090, EC 2.7.4.8). Catalysed by guanylate kinase: gmk.
* dCDP <=> dCMP. ATP + dCMP <=> ADP + dCDP (R01665, EC 2.7.4.25). Catalysed by CMP/dCMP kinase: K5X80_09130.
* Links Enzyme N6-(lipoyl)lysine + 4-Methyl-2-oxopentanoate and [Dihydrolipoyllysine-residue (2-methylpropanoyl)transferase] S-(3-methylbutanoyl)dihydrolipoyllysine. 4-Methyl-2-oxopentanoate + Enzyme N6-(lipoyl)lysine <=> [Dihydrolipoyllysine-residue (2-methylpropanoyl)transferase] S-(3-methylbutanoyl)dihydrolipoyllysine + CO2 (R01702, EC 1.2.4.4). Catalysed by 2-oxoisovalerate dehydrogenase E1 component subunit alpha: K5X80_01255; 2-oxoisovalerate dehydrogenase E1 component subunit beta: K5X80_01250.
* L-Alanine <=> Pyruvate. L-Alanine + NAD+ + H2O <=> Pyruvate + Ammonia + NADH + H+ (R00396, EC 1.4.1.1). Catalysed by alanine dehydrogenase: ald (K5X80_03260).
* L-Alanine <=> D-Alanine (R00401, EC 5.1.1.1). Catalysed by alanine racemase: alr (K5X80_10325).
* 4-Guanidinobutanamide <=> 4-Guanidinobutanoate. 4-Guanidinobutanamide + H2O <=> 4-Guanidinobutanoate + Ammonia (R03180, EC 3.5.1.4). Catalysed by amidase: K5X80_05605.
* Indole <=> L-Tryptophan. L-Serine + Indole <=> L-Tryptophan + H2O (R00674, EC 4.2.1.20). Catalysed by tryptophan synthase alpha chain: trpA; tryptophan synthase beta chain: trpB.
* 3-Dehydroshikimate <=> Shikimate. Shikimate + PQQ <=> 3-Dehydroshikimate + PQQH2 (R02415, EC 1.1.5.8). Catalysed by quinate dehydrogenase (quinone): K5X80_04025.
* Pyridoxal phosphate <=> Pyridoxamine phosphate. Pyridoxamine phosphate + H2O + Oxygen <=> Pyridoxal phosphate + Ammonia + Hydrogen peroxide (R00277, EC 1.4.3.5). Catalysed by pyridoxamine 5'-phosphate oxidase: pdxH.
* D-Glucono-1,5-lactone <=> D-Glucose. D-Glucose + Ubiquinone <=> D-Glucono-1,5-lactone + Ubiquinol (R06620, EC 1.1.5.2). Catalysed by quinoprotein glucose dehydrogenase: K5X80_05185, K5X80_05795, K5X80_12430.
* O-Phospho-L-serine <=> L-Cysteine. O-Phospho-L-serine + Hydrogen sulfide <=> L-Cysteine + Orthophosphate (R07274, EC 2.5.1.47). Catalysed by cysteine synthase: cysK, K5X80_15195.
* Androstenedione <=> Androsta-1,4-diene-3,17-dione. Androstenedione + Acceptor <=> Androsta-1,4-diene-3,17-dione + Reduced acceptor (R09884, EC 1.3.99.4). Catalysed by 3-oxosteroid 1-dehydrogenase: K5X80_05520, K5X80_08115, K5X80_13040, K5X80_14890.
* Androsta-1,4-diene-3,17-dione <=> 9alpha-Hydroxyandrosta-1,4-diene-3,17-dione. Androsta-1,4-diene-3,17-dione + 2 Reduced ferredoxin + 2 H+ + Oxygen <=> 9alpha-Hydroxyandrosta-1,4-diene-3,17-dione + 2 Oxidized ferredoxin + H2O (R09860, EC 1.14.15.30). Catalysed by 3-ketosteroid 9alpha-monooxygenase subunit A: K5X80_01135, K5X80_05620, K5X80_05965, K5X80_14960.
* 3-Hydroxy-9,10-secoandrosta-1,3,5(10)-triene-9,17-dione <=> 3,4-Dihydroxy-9,10-secoandrosta-1,3,5(10)-triene-9,17-dione. 3-Hydroxy-9,10-secoandrosta-1,3,5(10)-triene-9,17-dione + Reduced FMN + Oxygen <=> 3,4-Dihydroxy-9,10-secoandrosta-1,3,5(10)-triene-9,17-dione + FMN + H2O (R09819, EC 1.14.14.12). Catalysed by 3-hydroxy-9,10-secoandrosta-1,3,5(10)-triene-9,17-dione monooxygenase: K5X80_00910, K5X80_01105, K5X80_14725, K5X80_14965.
* 3,4-Dihydroxy-9,10-secoandrosta-1,3,5(10)-triene-9,17-dione <=> 3-Hydroxy-5,9,17-trioxo-4,5:9,10-disecoandrosta-1(10),2-dien-4-oate. 3,4-Dihydroxy-9,10-secoandrosta-1,3,5(10)-triene-9,17-dione + Oxygen <=> 3-Hydroxy-5,9,17-trioxo-4,5:9,10-disecoandrosta-1(10),2-dien-4-oate (R04597, EC 1.13.11.25). Catalysed by 3,4-dihydroxy-9,10-secoandrosta-1,3,5(10)-triene-9,17-dione 4,5-dioxygenase: K5X80_14715, K5X80_14970.
* 3-Hydroxy-5,9,17-trioxo-4,5:9,10-disecoandrosta-1(10),2-dien-4-oate <=> 3-[(3aS,4S,7aS)-7a-Methyl-1,5-dioxo-octahydro-1H-inden-4-yl]propanoate. 3-Hydroxy-5,9,17-trioxo-4,5:9,10-disecoandrosta-1(10),2-dien-4-oate + H2O <=> 3-[(3aS,4S,7aS)-7a-Methyl-1,5-dioxo-octahydro-1H-inden-4-yl]propanoate + (2Z,4Z)-2-Hydroxyhexa-2,4-dienoate (R09883, EC 3.7.1.17). Catalysed by 4,5:9,10-diseco-3-hydroxy-5,9,17-trioxoandrosta-1(10),2-diene-4-oate hydrolase: K5X80_14730.
* 3-[(3aS,4S,7aS)-7a-Methyl-1,5-dioxo-octahydro-1H-inden-4-yl]propanoate <=> 3-[(3aS,4S,7aS)-7a-Methyl-1,5-dioxo-octahydro-1H-inden-4-yl]propanoyl-CoA. ATP + 3-[(3aS,4S,7aS)-7a-Methyl-1,5-dioxo-octahydro-1H-inden-4-yl]propanoate + CoA <=> AMP + Diphosphate + 3-[(3aS,4S,7aS)-7a-Methyl-1,5-dioxo-octahydro-1H-inden-4-yl]propanoyl-CoA (R10769, EC 6.2.1.41). Catalysed by HIP---CoA ligase: K5X80_14620.
* dTTP <=> dTMP. dTTP + H2O <=> dTMP + Diphosphate (R11323, EC 3.6.1.9, 3.6.1.-). Catalysed by nucleoside triphosphate diphosphatase: mazG; nucleoside triphosphate pyrophosphatase: K5X80_02315, K5X80_07310.
* Thymidine <=> dTMP. dTMP + H2O <=> Thymidine + Orthophosphate (R01569, EC 3.1.3.5). Catalysed by 5'/3'-nucleotidase: surE.
* 7,8-Diaminononanoate <=> 8-Amino-7-(carboxyamino)nonanoate. 7,8-Diaminononanoate + CO2 <=> 8-Amino-7-(carboxyamino)nonanoate (R12933, EC 6.3.3.3). Catalysed by dethiobiotin synthetase: bioD.
* 3-Hydroxypimeloyl-CoA <=> 3-Oxopimeloyl-CoA. 3-Hydroxypimeloyl-CoA + NAD+ <=> 3-Oxopimeloyl-CoA + NADH + H+ (R05305, EC 1.1.1.35). Catalysed by 3-hydroxyacyl-CoA dehydrogenase: K5X80_00240, K5X80_01410.
* Urea <=> Urea-1-carboxylate. ATP + Urea + HCO3- <=> ADP + Orthophosphate + Urea-1-carboxylate (R00774, EC 6.3.4.6). Catalysed by urea/guanidine carboxylase: uca (K5X80_04330).
* Urea-1-carboxylate <=> CO2. Urea-1-carboxylate + H2O <=> 2 CO2 + 2 Ammonia (R00005, EC 3.5.1.54). Catalysed by allophanate hydrolase: atzF (K5X80_04335).
* HCO3- <=> CO2. HCO3- + H+ <=> CO2 + H2O (R10092, EC 4.2.1.1). Catalysed by carbonic anhydrase: K5X80_10095.
* 4a-Hydroxytetrahydrobiopterin <=> Dihydrobiopterin. 4a-Hydroxytetrahydrobiopterin <=> Dihydrobiopterin + H2O (R04734, EC 4.2.1.96). Catalysed by 4a-hydroxytetrahydrobiopterin dehydratase: K5X80_15210.
* Tetrahydrobiopterin <=> 7,8-Dihydrobiopterin. Tetrahydrobiopterin + NADP+ <=> 7,8-Dihydrobiopterin + NADPH + H+ (R11765, EC 1.5.1.3). Catalysed by dihydrofolate reductase: K5X80_01925.
* Ectoine <=> 5-Hydroxyectoine. Ectoine + 2-Oxoglutarate + Oxygen <=> 5-Hydroxyectoine + Succinate + CO2 (R08050, EC 1.14.11.55). Catalysed by ectoine hydroxylase: thpD (K5X80_12585).
* 3-Dehydrosphinganine <=> Oxidized ceramide. 3-Dehydrosphinganine + Acyl-CoA <=> Oxidized ceramide + CoA (R13552, EC 2.3.1.-). Catalysed by bacterial ceramide synthase: K5X80_16165.
* S-(Hydroxymethyl)glutathione <=> S-Formylglutathione. S-(Hydroxymethyl)glutathione + NAD+ <=> S-Formylglutathione + NADH + H+ (R06983, EC 1.1.1.284). Catalysed by S-(hydroxymethyl)glutathione dehydrogenase / alcohol dehydrogenase: K5X80_01430.
* S-Formylglutathione <=> Formate. S-Formylglutathione + H2O <=> Formate + Glutathione (R00527, EC 3.1.2.12). Catalysed by S-formylglutathione hydrolase: fghA (K5X80_01420).
* Propanoate <=> Propanoyl-CoA. ATP + Propanoate + CoA <=> AMP + Diphosphate + Propanoyl-CoA (R00925, EC 6.2.1.1). Catalysed by acetyl-CoA synthetase: acs.
* D-Tagatose 6-phosphate <=> D-Tagatose 1,6-bisphosphate. D-Tagatose 6-phosphate + ATP <=> D-Tagatose 1,6-bisphosphate + ADP (R03236, EC 2.7.1.11). Catalysed by 6-phosphofructokinase 2: K5X80_16100.
* D-Tagatose 6-phosphate <=> D-Tagatose 1,6-bisphosphate. CTP + D-Tagatose 6-phosphate <=> CDP + D-Tagatose 1,6-bisphosphate (R03237, EC 2.7.1.11). Catalysed by 6-phosphofructokinase 2: K5X80_16100.
* D-Tagatose 6-phosphate <=> D-Tagatose 1,6-bisphosphate. UTP + D-Tagatose 6-phosphate <=> UDP + D-Tagatose 1,6-bisphosphate (R03238, EC 2.7.1.11). Catalysed by 6-phosphofructokinase 2: K5X80_16100.
* D-Tagatose 6-phosphate <=> D-Tagatose 1,6-bisphosphate. ITP + D-Tagatose 6-phosphate <=> IDP + D-Tagatose 1,6-bisphosphate (R03239, EC 2.7.1.11). Catalysed by 6-phosphofructokinase 2: K5X80_16100.
* myo-Inositol 4-phosphate <=> myo-Inositol. myo-Inositol 4-phosphate + H2O <=> myo-Inositol + Orthophosphate (R01186, EC 3.1.3.25). Catalysed by myo-inositol-1(or 4)-monophosphatase: K5X80_01960, K5X80_11155.
* Agmatine <=> N-Carbamoylputrescine. Agmatine + H2O <=> N-Carbamoylputrescine + Ammonia (R01416, EC 3.5.3.12). Catalysed by agmatine deiminase: K5X80_02975.

The pathway described above: Metabolic pathways - Caenibius sp. WL
KEGG pathway caen01100
